Metabolic pathways - Rhizobium sp. 11515TR (part 7 of 9)
KEGG pathway rhr01100
Organism: Rhizobium sp. 11515TR (Prokaryotes > Bacteria > Alphaproteobacteria > Rhizobium)
The steps and any description are KEGG's general ones. This genome's genes are matched to them by orthology.

Further reactions:
Guanosine 3'-diphosphate 5'-triphosphate <=> Guanosine 3',5'-bis(diphosphate). Guanosine 3'-diphosphate 5'-triphosphate + H2O <=> Guanosine 3',5'-bis(diphosphate) + Orthophosphate (R03409, EC 3.6.1.11, 3.6.1.40). Catalysed by exopolyphosphatase / guanosine-5'-triphosphate,3'-diphosphate pyrophosphatase: CKA34_06815, ppx (CKA34_09465).
Guanosine 3',5'-bis(diphosphate) <=> GDP. Guanosine 3',5'-bis(diphosphate) + H2O <=> GDP + Diphosphate (R00336, EC 3.1.7.2). Catalysed by GTP diphosphokinase / guanosine-3',5'-bis(diphosphate) 3'-diphosphatase: CKA34_08935.
GDP <=> GTP. GTP + Pyruvate <=> GDP + Phosphoenolpyruvate (R00430, EC 2.7.1.40). Catalysed by pyruvate kinase: pyk.
GTP <=> 3',5'-Cyclic GMP. GTP <=> 3',5'-Cyclic GMP + Diphosphate (R00434, EC 4.6.1.1). Catalysed by adenylate cyclase: CKA34_09475, CKA34_13265, CKA34_17205, CKA34_20200, CKA34_21690, CKA34_23875, CKA34_23895, CKA34_27260, CKA34_30415, CKA34_31650.
Guanine <=> GMP. GMP + Diphosphate <=> Guanine + 5-Phospho-alpha-D-ribose 1-diphosphate (R01229, EC 2.4.2.22, 2.4.2.8). Catalysed by hypoxanthine phosphoribosyltransferase: hpt (CKA34_19285); xanthine phosphoribosyltransferase: CKA34_11370.
Xanthine <=> Xanthosine 5'-phosphate. Xanthosine 5'-phosphate + Diphosphate <=> Xanthine + 5-Phospho-alpha-D-ribose 1-diphosphate (R02142, EC 2.4.2.22, 2.4.2.8). Catalysed by hypoxanthine phosphoribosyltransferase: hpt; xanthine phosphoribosyltransferase: CKA34_11370.
Xanthosine 5'-phosphate <=> Xanthosine. Xanthosine 5'-phosphate + H2O <=> Xanthosine + Orthophosphate (R02719, EC 3.1.3.5). Catalysed by 5'/3'-nucleotidase: CKA34_11650; 5'-nucleotidase / UDP-sugar diphosphatase: CKA34_17940.
Xanthosine <=> Xanthine. Xanthosine + Orthophosphate <=> Xanthine + alpha-D-Ribose 1-phosphate (R02297, EC 2.4.2.1). Catalysed by purine-nucleoside phosphorylase: CKA34_04295.
dGTP <=> dGMP. dGTP + H2O <=> dGMP + Diphosphate (R01855, EC 3.6.1.-). Catalysed by XTP/dITP diphosphohydrolase: rdgB (CKA34_05315).
dGTP <=> Deoxyguanosine. dGTP + H2O <=> Deoxyguanosine + Triphosphate (R01856, EC 3.1.5.1). Catalysed by dGTPase: CKA34_11600.
Deoxyguanosine <=> dGMP. dGMP + H2O <=> Deoxyguanosine + Orthophosphate (R01968, EC 3.1.3.5, 3.1.3.89). Catalysed by 5'/3'-nucleotidase: CKA34_11650; 5'-nucleotidase: CKA34_09020; 5'-nucleotidase / UDP-sugar diphosphatase: CKA34_17940.
Deoxyguanosine <=> Guanine. Deoxyguanosine + Orthophosphate <=> Guanine + 2-Deoxy-D-ribose 1-phosphate (R01969, EC 2.4.2.1). Catalysed by purine-nucleoside phosphorylase: CKA34_04295.
Dihydrofolate <=> Folate. Dihydrofolate + NAD+ <=> Folate + NADH + H+ (R02235, EC 1.5.1.3). Catalysed by dihydrofolate reductase: CKA34_14475.
Folate <=> Tetrahydrofolate. Tetrahydrofolate + 2 NAD+ <=> Folate + 2 NADH + 2 H+ (R00937, EC 1.5.1.3). Catalysed by dihydrofolate reductase: CKA34_14475.
Tetrahydrofolate <=> 10-Formyltetrahydrofolate. 10-Formyltetrahydrofolate + H2O <=> Formate + Tetrahydrofolate (R00944, EC 3.5.1.10). Catalysed by formyltetrahydrofolate deformylase: purU (CKA34_04475), purU (CKA34_26565), purU (CKA34_31845).
Folinic acid <=> 5,10-Methenyltetrahydrofolate. ATP + Folinic acid + H+ <=> ADP + Orthophosphate + 5,10-Methenyltetrahydrofolate (R02301, EC 6.3.3.2). Catalysed by 5-formyltetrahydrofolate cyclo-ligase: CKA34_17565, CKA34_29285.
Tetrahydrofolate <=> 10-Formyltetrahydrofolate. L-Methionyl-tRNA + 10-Formyltetrahydrofolate <=> Tetrahydrofolate + N-Formylmethionyl-tRNA (R03940, EC 2.1.2.9). Catalysed by methionyl-tRNA formyltransferase: CKA34_05580.
Tetrahydrofolate <=> 5,10-Methenyltetrahydrofolate. 5'-Phosphoribosylglycinamide + 5,10-Methenyltetrahydrofolate + H2O <=> 5'-Phosphoribosyl-N-formylglycinamide + Tetrahydrofolate (R04326, EC 2.1.2.2). Catalysed by phosphoribosylglycinamide formyltransferase 1: CKA34_08810, CKA34_09440.
Folate <=> Tetrahydrofolate. Tetrahydrofolate + 2 NADP+ <=> Folate + 2 NADPH + 2 H+ (R00940, EC 1.5.1.3). Catalysed by dihydrofolate reductase: CKA34_14475.
Dihydrofolate <=> Folate. Dihydrofolate + NADP+ <=> Folate + NADPH + H+ (R02236, EC 1.5.1.3). Catalysed by dihydrofolate reductase: CKA34_14475.
L-Methionine <=> Methanethiol. O-Acetyl-L-homoserine + Methanethiol <=> L-Methionine + Acetate (R00651, EC 2.5.1.49). Catalysed by O-acetylhomoserine (thiol)-lyase: CKA34_09800.
Thiosulfate <=> Sulfite. Thiosulfate + Cyanide ion <=> Sulfite + Thiocyanate (R01931, EC 2.8.1.1). Catalysed by thiosulfate/3-mercaptopyruvate sulfurtransferase: CKA34_11460.
AMP <=> Adenine. AMP + H2O <=> Adenine + D-Ribose 5-phosphate (R00182, EC 3.2.2.4). Catalysed by AMP nucleosidase: CKA34_08790.
Adenosine <=> Adenine. Adenosine + Orthophosphate <=> Adenine + alpha-D-Ribose 1-phosphate (R01561, EC 2.4.2.1). Catalysed by purine-nucleoside phosphorylase: CKA34_04295; purine-nucleoside/S-methyl-5'-thioadenosine phosphorylase / adenosine deaminase: CKA34_15535.
AMP <=> Adenine. AMP + Diphosphate <=> Adenine + 5-Phospho-alpha-D-ribose 1-diphosphate (R00190, EC 2.4.2.7). Catalysed by adenine phosphoribosyltransferase: CKA34_15620.
ATP <=> AMP. ATP + H2O <=> AMP + Diphosphate (R00087, EC 3.6.1.9). Catalysed by nucleoside triphosphate diphosphatase: CKA34_12155.
ATP <=> 3',5'-Cyclic AMP. ATP <=> 3',5'-Cyclic AMP + Diphosphate (R00089, EC 4.6.1.1). Catalysed by adenylate cyclase: CKA34_09475, CKA34_13265, CKA34_17205, CKA34_20200, CKA34_21690, CKA34_23875, CKA34_23895, CKA34_27260, CKA34_30415, CKA34_31650.
3',5'-Cyclic AMP <=> AMP. 3',5'-Cyclic AMP + H2O <=> AMP (R00191, EC 3.1.4.53). Catalysed by 3',5'-cyclic-AMP phosphodiesterase: CKA34_25395, CKA34_31460.
dATP <=> dADP. dATP + Pyruvate <=> dADP + Phosphoenolpyruvate (R01138, EC 2.7.1.40). Catalysed by pyruvate kinase: pyk.
dADP <=> dAMP. ATP + dAMP <=> ADP + dADP (R01547, EC 2.7.4.3). Catalysed by adenylate kinase: CKA34_11055.
dAMP <=> Deoxyadenosine. dAMP + H2O <=> Deoxyadenosine + Orthophosphate (R02088, EC 3.1.3.5, 3.1.3.89). Catalysed by 5'/3'-nucleotidase: CKA34_11650; 5'-nucleotidase: CKA34_09020; 5'-nucleotidase / UDP-sugar diphosphatase: CKA34_17940.
Deoxyadenosine <=> Deoxyinosine. Deoxyadenosine + H2O <=> Deoxyinosine + Ammonia (R02556, EC 3.5.4.4). Catalysed by adenosine deaminase: CKA34_04320.
Deoxyadenosine <=> Adenine. Deoxyadenosine + Orthophosphate <=> Adenine + 2-Deoxy-D-ribose 1-phosphate (R02557, EC 2.4.2.1). Catalysed by purine-nucleoside phosphorylase: CKA34_04295.
Dimethyl sulfone <=> Methanesulfonic acid. Dimethyl sulfone + 2 Reduced FMN + 2 Oxygen <=> Methanesulfonic acid + Formaldehyde + 2 FMN + 2 H2O (R10203, EC 1.14.14.35). Catalysed by dimethylsulfone monooxygenase: sfnG (CKA34_25780).
Methanesulfonic acid <=> Sulfite. Methanesulfonic acid + Reduced FMN + Oxygen <=> FMN + Sulfite + H2O + Formaldehyde (R10206, EC 1.14.14.34, 1.14.14.5). Catalysed by FMN reductase: msuE (CKA34_22460); alkanesulfonate monooxygenase: ssuD (CKA34_13735), CKA34_21015, CKA34_31080.
L-Methionine <=> Methanethiol. L-Methionine + H2O <=> Methanethiol + Ammonia + 2-Oxobutanoate (R00654, EC 4.4.1.11). Catalysed by methionine-gamma-lyase: CKA34_24395.
L-Methionine <=> L-Methionine S-oxide. L-Methionine + Thioredoxin disulfide + H2O <=> L-Methionine S-oxide + Thioredoxin (R02025, EC 1.8.4.14). Catalysed by L-methionine (R)-S-oxide reductase: CKA34_07950.
Cob(II)yrinate a,c diamide <=> Cob(I)yrinate a,c diamide. 2 Cob(II)yrinate a,c diamide + Reduced FMN <=> 2 Cob(I)yrinate a,c diamide + FMN + 2 H+ (R05218, EC 1.16.8.-). Catalysed by cob(II)yrinic acid a,c-diamide reductase: CKA34_13150.
Cob(I)yrinate a,c diamide <=> Adenosyl cobyrinate a,c diamide. Cob(I)yrinate a,c diamide + ATP <=> Adenosyl cobyrinate a,c diamide + Triphosphate (R05220, EC 2.5.1.17). Catalysed by cob(I)alamin adenosyltransferase: CKA34_19230; cob(I)alamin adenosyltransferase: cobO.
1-(5'-Phosphoribosyl)-5-amino-4-imidazolecarboxamide <=> 5-Amino-4-imidazolecarboxyamide. 1-(5'-Phosphoribosyl)-5-amino-4-imidazolecarboxamide + Diphosphate <=> 5-Amino-4-imidazolecarboxyamide + 5-Phospho-alpha-D-ribose 1-diphosphate (R04378, EC 2.4.2.7). Catalysed by adenine phosphoribosyltransferase: CKA34_15620.
Hypoxanthine <=> Adenine. Adenine + H2O <=> Hypoxanthine + Ammonia (R01244, EC 3.5.4.2). Catalysed by adenine deaminase: CKA34_03835, ade (CKA34_15930), CKA34_31960.
Hypoxanthine <=> Deoxyinosine. Deoxyinosine + Orthophosphate <=> Hypoxanthine + 2-Deoxy-D-ribose 1-phosphate (R02748, EC 2.4.2.1). Catalysed by purine-nucleoside phosphorylase: CKA34_04295.
IMP <=> Hypoxanthine. IMP + Diphosphate <=> Hypoxanthine + 5-Phospho-alpha-D-ribose 1-diphosphate (R01132, EC 2.4.2.8). Catalysed by hypoxanthine phosphoribosyltransferase: hpt.
Dimethylallyl diphosphate <=> tRNA containing 6-isopentenyladenosine. Dimethylallyl diphosphate + tRNA adenine <=> Diphosphate + tRNA containing 6-isopentenyladenosine (R01122, EC 2.5.1.75). Catalysed by tRNA dimethylallyltransferase: CKA34_14440.
3-Methyl-2-oxobutanoic acid <=> [Dihydrolipoyllysine-residue (2-methylpropanoyl)transferase] S-(2-methylpropanoyl)dihydrolipoyllysine. 3-Methyl-2-oxobutanoic acid + Enzyme N6-(lipoyl)lysine <=> [Dihydrolipoyllysine-residue (2-methylpropanoyl)transferase] S-(2-methylpropanoyl)dihydrolipoyllysine + CO2 (R01701, EC 1.2.4.4). Catalysed by 2-oxoisovalerate dehydrogenase E1 component subunit alpha: CKA34_29705; 2-oxoisovalerate dehydrogenase E1 component subunit beta: CKA34_29700; 2-oxoisovalerate dehydrogenase E1 component: CKA34_16450, CKA34_24890.
2-Oxobutanoate <=> 2-(alpha-Hydroxypropyl)thiamine diphosphate. 2-Oxobutanoate + Thiamin diphosphate <=> 2-(alpha-Hydroxypropyl)thiamine diphosphate + CO2 (R10996, EC 1.2.4.4). Catalysed by 2-oxoisovalerate dehydrogenase E1 component subunit alpha: CKA34_29705; 2-oxoisovalerate dehydrogenase E1 component subunit beta: CKA34_29700; 2-oxoisovalerate dehydrogenase E1 component: CKA34_16450, CKA34_24890.
2-(alpha-Hydroxypropyl)thiamine diphosphate <=> Enzyme N6-(S-propyldihydrolipoyl)lysine. 2-(alpha-Hydroxypropyl)thiamine diphosphate + Enzyme N6-(lipoyl)lysine <=> Enzyme N6-(S-propyldihydrolipoyl)lysine + Thiamin diphosphate (R10997, EC 1.2.4.4). Catalysed by 2-oxoisovalerate dehydrogenase E1 component subunit alpha: CKA34_29705; 2-oxoisovalerate dehydrogenase E1 component subunit beta: CKA34_29700; 2-oxoisovalerate dehydrogenase E1 component: CKA34_16450, CKA34_24890.
(S)-3-Methyl-2-oxopentanoic acid <=> [Dihydrolipoyllysine-residue (2-methylpropanoyl)transferase] S-(2-methylbutanoyl)dihydrolipoyllysine. (S)-3-Methyl-2-oxopentanoic acid + Enzyme N6-(lipoyl)lysine <=> [Dihydrolipoyllysine-residue (2-methylpropanoyl)transferase] S-(2-methylbutanoyl)dihydrolipoyllysine + CO2 (R04225, EC 1.2.4.4). Catalysed by 2-oxoisovalerate dehydrogenase E1 component subunit alpha: CKA34_29705; 2-oxoisovalerate dehydrogenase E1 component subunit beta: CKA34_29700; 2-oxoisovalerate dehydrogenase E1 component: CKA34_16450, CKA34_24890.
(S)-2-Methylbutanoyl-CoA <=> [Dihydrolipoyllysine-residue (2-methylpropanoyl)transferase] S-(2-methylbutanoyl)dihydrolipoyllysine. (S)-2-Methylbutanoyl-CoA + Enzyme N6-(dihydrolipoyl)lysine <=> CoA + [Dihydrolipoyllysine-residue (2-methylpropanoyl)transferase] S-(2-methylbutanoyl)dihydrolipoyllysine (R03174, EC 2.3.1.168). Catalysed by 2-oxoisovalerate dehydrogenase E2 component (dihydrolipoyl transacylase): CKA34_29695.
alpha-D-Glucose <=> D-Fructose (R00878, EC 5.3.1.5). Catalysed by xylose isomerase: xylA (CKA34_18405).
D-Fructose <=> D-Fructose 6-phosphate. ATP + D-Fructose <=> ADP + D-Fructose 6-phosphate (R00760, EC 2.7.1.4). Catalysed by fructokinase: CKA34_05815.
D-Fructose 1-phosphate <=> Glycerone phosphate. D-Fructose 1-phosphate <=> Glycerone phosphate + D-Glyceraldehyde (R02568, EC 4.1.2.13). Catalysed by fructose-bisphosphate aldolase, class I: CKA34_17660; fructose-bisphosphate aldolase, class II: CKA34_19780.
D-Mannose <=> D-Mannose 6-phosphate. Protein N(pi)-phospho-L-histidine + D-Mannose <=> Protein histidine + D-Mannose 6-phosphate (R02630, EC 2.7.1.191). Catalysed by mannose PTS system EIIA component: CKA34_03020.
alpha-D-Glucose <=> beta-D-Glucose (R01602, EC 5.1.3.3). Catalysed by aldose 1-epimerase: CKA34_01145.
beta-D-Glucose <=> beta-D-Glucose 6-phosphate. ATP + beta-D-Glucose <=> ADP + beta-D-Glucose 6-phosphate (R01600, EC 2.7.1.2). Catalysed by glucokinase: CKA34_04085; glucokinase: CKA34_26325.
beta-D-Glucose <=> beta-D-Glucose 6-phosphate. Polyphosphate + beta-D-Glucose <=> Polyphosphate + beta-D-Glucose 6-phosphate (R02187, EC 2.7.1.63). Catalysed by polyphosphate glucokinase: CKA34_32015.
alpha-D-Glucose <=> Dextrin. Dextrin + H2O <=> D-Glucose + Dextrin (R01791, EC 3.2.1.3). Catalysed by glucoamylase: CKA34_32010.
CTP <=> CMP. CTP + H2O <=> CMP + Diphosphate (R00515, EC 3.6.1.9, 3.6.1.-). Catalysed by nucleoside triphosphate diphosphatase: CKA34_12155; nucleoside triphosphate pyrophosphatase: CKA34_02860, CKA34_18725.
CMP <=> Cytidine. CMP + H2O <=> Cytidine + Orthophosphate (R00511, EC 3.1.3.5). Catalysed by 5'/3'-nucleotidase: CKA34_11650; 5'-nucleotidase / UDP-sugar diphosphatase: CKA34_17940.
Cytidine <=> Uridine. Cytidine + H2O <=> Uridine + Ammonia (R01878, EC 3.5.4.5). Catalysed by cytidine deaminase: CKA34_04290.
Uracil <=> Cytosine. Cytosine + H2O <=> Uracil + Ammonia (R00974, EC 3.5.4.1). Catalysed by cytosine/creatinine deaminase: CKA34_22035, CKA34_22960, CKA34_32055.
Uracil <=> Pseudouridine 5'-phosphate. Uracil + D-Ribose 5-phosphate <=> Pseudouridine 5'-phosphate + H2O (R01055, EC 4.2.1.70). Catalysed by pseudouridylate synthase: CKA34_13365.
CDP <=> CMP. ATP + CMP <=> ADP + CDP (R00512, EC 2.7.4.25). Catalysed by CMP/dCMP kinase: CKA34_03435.
dCTP <=> dUTP. dCTP + H2O <=> dUTP + Ammonia (R02325, EC 3.5.4.13). Catalysed by dCTP deaminase: CKA34_05990.
dUDP <=> dUMP. ATP + dUMP <=> ADP + dUDP (R02098, EC 2.7.4.9). Catalysed by dTMP kinase: CKA34_12570.
L-Lysine <=> (3S)-3,6-Diaminohexanoate (R00461, EC 5.4.3.2). Catalysed by lysine 2,3-aminomutase: CKA34_01105.
D-Lysine <=> 6-Amino-2-oxohexanoate. D-Lysine + 2-Oxo acid <=> 6-Amino-2-oxohexanoate + D-Amino acid (R02851, EC 2.6.1.21). Catalysed by D-alanine transaminase: CKA34_12140.
L-Serine <=> Dehydroalanine. L-Serine <=> Dehydroalanine + H2O (R00590, EC 4.3.1.17). Catalysed by L-serine dehydratase: CKA34_12860.
L-Serine <=> 5,10-Methylenetetrahydromethanopterin. L-Serine + 5,6,7,8-Tetrahydromethanopterin <=> 5,10-Methylenetetrahydromethanopterin + Glycine + H2O (R09099, EC 2.1.2.1). Catalysed by glycine hydroxymethyltransferase: glyA.
D-Glycerate <=> 2-Hydroxy-3-oxopropanoate. D-Glycerate + NAD+ <=> 2-Hydroxy-3-oxopropanoate + NADH + H+ (R01745, EC 1.1.1.60). Catalysed by 2-hydroxy-3-oxopropionate reductase: CKA34_17020, CKA34_32750.
D-Glycerate <=> 2-Hydroxy-3-oxopropanoate. D-Glycerate + NADP+ <=> 2-Hydroxy-3-oxopropanoate + NADPH + H+ (R01747, EC 1.1.1.60). Catalysed by 2-hydroxy-3-oxopropionate reductase: CKA34_17020, CKA34_32750.
N-Acetyl-D-glucosamine <=> N-Acetyl-alpha-D-glucosamine 1-phosphate. N-Acetyl-D-glucosamine + ATP <=> N-Acetyl-alpha-D-glucosamine 1-phosphate + ADP (R08968, EC 2.7.1.162, 2.7.1.-). Catalysed by N-acetylmuramate 1-kinase: CKA34_03000.
Chitobiose <=> N-Acetyl-D-glucosamine. Chitobiose + H2O <=> 2 N-Acetyl-D-glucosamine (R00022, EC 3.2.1.52). Catalysed by beta-N-acetylhexosaminidase: CKA34_11615, CKA34_28350; hexosaminidase: CKA34_26080.
Uroporphyrinogen I <=> Coproporphyrinogen I. Uroporphyrinogen I <=> Coproporphyrinogen I + 4 CO2 (R04972, EC 4.1.1.37). Catalysed by uroporphyrinogen decarboxylase: CKA34_02850.
Heme <=> Heme O. Heme + H2O + trans,trans-Farnesyl diphosphate <=> Heme O + Diphosphate (R07411, EC 2.5.1.141). Catalysed by heme o synthase: CKA34_07680.
Heme O <=> Heme A. Heme O + H2O + 2 Acceptor <=> Heme A + 2 Reduced acceptor (R07412, EC 1.17.99.9). Catalysed by heme a synthase: CKA34_09745.
Hydroxyproline <=> L-1-Pyrroline-3-hydroxy-5-carboxylate. Hydroxyproline + NAD+ <=> L-1-Pyrroline-3-hydroxy-5-carboxylate + NADH + H+ (R03291, EC 1.5.1.2). Catalysed by pyrroline-5-carboxylate reductase: CKA34_15510.
Hydroxyproline <=> L-1-Pyrroline-3-hydroxy-5-carboxylate. Hydroxyproline + NADP+ <=> L-1-Pyrroline-3-hydroxy-5-carboxylate + NADPH + H+ (R03293, EC 1.5.1.2). Catalysed by pyrroline-5-carboxylate reductase: CKA34_15510.
L-Proline <=> D-Proline (R01255, EC 5.1.1.4). Catalysed by proline racemase: CKA34_28110.
alpha-D-Ribose 1-phosphate <=> D-Ribose 5-phosphate (R01057, EC 5.4.2.2, 5.4.2.7). Catalysed by phosphoglucomutase: CKA34_18140; phosphopentomutase: CKA34_04325.
UMP <=> UTP. UTP + H2O <=> UMP + Diphosphate (R00662, EC 3.6.1.9, 3.6.1.-). Catalysed by nucleoside triphosphate diphosphatase: CKA34_12155; nucleoside triphosphate pyrophosphatase: CKA34_02860, CKA34_18725.
UMP <=> Uridine. UMP + H2O <=> Uridine + Orthophosphate (R00963, EC 3.1.3.5). Catalysed by 5'/3'-nucleotidase: CKA34_11650; 5'-nucleotidase / UDP-sugar diphosphatase: CKA34_17940.
UMP <=> Uracil. UMP + Diphosphate <=> Uracil + 5-Phospho-alpha-D-ribose 1-diphosphate (R00966, EC 2.4.2.9). Catalysed by uracil phosphoribosyltransferase: CKA34_04315.
Riboflavin <=> FMN. FMN + H2O <=> Riboflavin + Orthophosphate (R00548, EC 3.1.3.2). Catalysed by acid phosphatase (class A): CKA34_09070.
Thiamin diphosphate <=> Thiamin triphosphate. Thiamin diphosphate + ADP <=> Thiamin triphosphate + AMP (R11319, EC 2.7.4.3). Catalysed by adenylate kinase: CKA34_11055.
1-Phosphatidyl-D-myo-inositol <=> Inositol 1-phosphate. 1-Phosphatidyl-D-myo-inositol + H2O <=> Inositol 1-phosphate + 1,2-Diacyl-sn-glycerol (R03332, EC 3.1.4.3). Catalysed by phospholipase C: CKA34_18280.
Inositol 1-phosphate <=> myo-Inositol. Inositol 1-phosphate + H2O <=> myo-Inositol + Orthophosphate (R01185, EC 3.1.3.25). Catalysed by myo-inositol-1(or 4)-monophosphatase: CKA34_07150, CKA34_17740, CKA34_27060.
myo-Inositol <=> 2,4,6/3,5-Pentahydroxycyclohexanone. myo-Inositol + NAD+ <=> 2,4,6/3,5-Pentahydroxycyclohexanone + NADH + H+ (R01183, EC 1.1.1.18). Catalysed by myo-inositol 2-dehydrogenase / D-chiro-inositol 1-dehydrogenase: iolG (CKA34_16265).
2,4,6/3,5-Pentahydroxycyclohexanone <=> 3D-3,5/4-Trihydroxycyclohexane-1,2-dione. 2,4,6/3,5-Pentahydroxycyclohexanone <=> 3D-3,5/4-Trihydroxycyclohexane-1,2-dione + H2O (R02782, EC 4.2.1.44). Catalysed by inosose dehydratase: iolE (CKA34_08845).
3D-3,5/4-Trihydroxycyclohexane-1,2-dione <=> 5-Deoxy-D-glucuronate. 3D-3,5/4-Trihydroxycyclohexane-1,2-dione + H2O <=> 5-Deoxy-D-glucuronate (R08603, EC 3.7.1.22). Catalysed by 3D-(3,5/4)-trihydroxycyclohexane-1,2-dione acylhydrolase (decyclizing): iolD (CKA34_08850).
5-Deoxy-D-glucuronate <=> 2-Deoxy-5-keto-D-gluconic acid (R08503, EC 5.3.1.30). Catalysed by 5-deoxy-glucuronate isomerase: iolB (CKA34_08840).
Menaquinone <=> Menaquinol. Menaquinone + H+ + NADH <=> Menaquinol + NAD+ (R02964, EC 1.6.5.2). Catalysed by NAD(P)H dehydrogenase (quinone): CKA34_18950, CKA34_31135; NAD(P)H dehydrogenase (quinone): wrbA (CKA34_11385), CKA34_12590, wrbA (CKA34_21665); NAD(P)H dehydrogenase (quinone): CKA34_14380, CKA34_31300.
4-Hydroxybenzoate <=> 3,4-Dihydroxybenzoate. 4-Hydroxybenzoate + Oxygen + NADPH + H+ <=> 3,4-Dihydroxybenzoate + NADP+ + H2O (R01298, EC 1.14.13.2). Catalysed by p-hydroxybenzoate 3-monooxygenase: pobA (CKA34_23985).
2-Polyprenyl-6-methoxyphenol <=> 2-Polyprenyl-6-methoxy-1,4-benzoquinone. 2-Polyprenyl-6-methoxyphenol + Oxygen <=> 2-Polyprenyl-6-methoxy-1,4-benzoquinone + H2O (R08773, EC 1.14.13.-). Catalysed by 2-octaprenyl-6-methoxyphenol hydroxylase: CKA34_00575, CKA34_12235.
2-Polyprenyl-6-methoxy-1,4-benzoquinone <=> 2-Polyprenyl-3-methyl-6-methoxy-1,4-benzoquinone. 2-Polyprenyl-6-methoxy-1,4-benzoquinone + S-Adenosyl-L-methionine <=> 2-Polyprenyl-3-methyl-6-methoxy-1,4-benzoquinone + S-Adenosyl-L-homocysteine (R08774). Catalysed by demethylmenaquinone methyltransferase / 2-methoxy-6-polyprenyl-1,4-benzoquinol methylase: CKA34_05275.
Links Ubiquinol and Ubiquinone. 2 Ubiquinol + Oxygen + 4 H+ <=> 2 Ubiquinone + 2 H2O + 4 H+ (R11325, EC 7.1.1.7). Catalysed by cytochrome bd ubiquinol oxidase subunit I: CKA34_20880, CKA34_27540; cytochrome bd ubiquinol oxidase subunit II: cydB (CKA34_20875), cydB (CKA34_27535).
Links Ubiquinol and Ubiquinone. 2 Ubiquinol + Oxygen + 8 H+ <=> 2 Ubiquinone + 2 H2O + 8 H+ (R11335, EC 7.1.1.3). Catalysed by cytochrome o ubiquinol oxidase subunit II: cyoA (CKA34_03915), cyoA (CKA34_33575); cytochrome o ubiquinol oxidase subunit I: cyoB (CKA34_03910), CKA34_33580.
meso-2,6-Diaminoheptanedioate <=> UDP-N-acetylmuramoyl-L-alanyl-gamma-D-glutamyl-meso-2,6-diaminopimelate. ATP + UDP-N-acetylmuramoyl-L-alanyl-D-glutamate + meso-2,6-Diaminoheptanedioate <=> ADP + Orthophosphate + UDP-N-acetylmuramoyl-L-alanyl-gamma-D-glutamyl-meso-2,6-diaminopimelate (R02788, EC 6.3.2.13). Catalysed by UDP-N-acetylmuramoyl-L-alanyl-D-glutamate--2,6-diaminopimelate ligase: CKA34_14785.
UDP-N-acetylmuramoyl-L-alanyl-gamma-D-glutamyl-meso-2,6-diaminopimelate <=> UDP-N-acetylmuramoyl-L-alanyl-D-glutamyl-6-carboxy-L-lysyl-D-alanyl-D-alanine. ATP + UDP-N-acetylmuramoyl-L-alanyl-gamma-D-glutamyl-meso-2,6-diaminopimelate + D-Alanyl-D-alanine <=> ADP + Orthophosphate + UDP-N-acetylmuramoyl-L-alanyl-D-glutamyl-6-carboxy-L-lysyl-D-alanyl-D-alanine (R04617, EC 6.3.2.10). Catalysed by UDP-N-acetylmuramoyl-tripeptide--D-alanyl-D-alanine ligase: CKA34_14780.
UDP-N-acetylmuramoyl-L-alanyl-D-glutamyl-6-carboxy-L-lysyl-D-alanyl-D-alanine <=> Undecaprenyl-diphospho-N-acetylmuramoyl-L-alanyl-D-glutamyl-meso-2,6-diaminopimeloyl-D-alanyl-D-alanine. UDP-N-acetylmuramoyl-L-alanyl-D-glutamyl-6-carboxy-L-lysyl-D-alanyl-D-alanine + di-trans,poly-cis-Undecaprenyl phosphate <=> UMP + Undecaprenyl-diphospho-N-acetylmuramoyl-L-alanyl-D-glutamyl-meso-2,6-diaminopimeloyl-D-alanyl-D-alanine (R05630, EC 2.7.8.13). Catalysed by phospho-N-acetylmuramoyl-pentapeptide-transferase: CKA34_14775.
Undecaprenyl-diphospho-N-acetylmuramoyl-L-alanyl-D-glutamyl-meso-2,6-diaminopimeloyl-D-alanyl-D-alanine <=> Undecaprenyl-diphospho-N-acetylmuramoyl-(N-acetylglucosamine)-L-alanyl-D-glutamyl-meso-2,6-diaminopimeloyl-D-alanyl-D-alanine. Undecaprenyl-diphospho-N-acetylmuramoyl-L-alanyl-D-glutamyl-meso-2,6-diaminopimeloyl-D-alanyl-D-alanine + UDP-N-acetyl-alpha-D-glucosamine <=> Undecaprenyl-diphospho-N-acetylmuramoyl-(N-acetylglucosamine)-L-alanyl-D-glutamyl-meso-2,6-diaminopimeloyl-D-alanyl-D-alanine + UDP (R05032, EC 2.4.1.227). Catalysed by UDP-N-acetylglucosamine--N-acetylmuramyl-(pentapeptide) pyrophosphoryl-undecaprenol N-acetylglucosamine transferase: murG (CKA34_14760).
UDP-glucose <=> D-Glucose 1-phosphate. UDP-glucose + H2O <=> UMP + D-Glucose 1-phosphate (R00287, EC 3.6.1.9). Catalysed by nucleoside triphosphate diphosphatase: CKA34_12155.
Sucrose <=> D-Glucose + D-Fructose. Sucrose + H2O <=> D-Fructose + D-Glucose (R00801, EC 3.2.1.20). Catalysed by alpha-glucosidase: CKA34_06575, CKA34_15935.
UDP-glucose <=> alpha,alpha'-Trehalose 6-phosphate. UDP-glucose + alpha-D-Glucose 6-phosphate <=> UDP + alpha,alpha'-Trehalose 6-phosphate (R02737, EC 2.4.1.15). Catalysed by trehalose 6-phosphate synthase: otsA (CKA34_05160).
alpha,alpha'-Trehalose 6-phosphate <=> alpha,alpha-Trehalose. alpha,alpha'-Trehalose 6-phosphate + H2O <=> alpha,alpha-Trehalose + Orthophosphate (R02778, EC 3.1.3.12). Catalysed by trehalose 6-phosphate phosphatase: otsB (CKA34_05165).
UDP-glucose <=> Cellulose. UDP-glucose + Cellulose <=> UDP + Cellulose (R02889, EC 2.4.1.12). Catalysed by cellulose synthase (UDP-forming): bcsA (CKA34_19680).
Cellobiose <=> D-Glucose. Cellobiose + H2O <=> 2 D-Glucose (R00306, EC 3.2.1.21). Catalysed by beta-glucosidase: CKA34_03260, CKA34_19900, CKA34_33105; beta-glucosidase: CKA34_18365.
Cellulose <=> Cellodextrin. Cellulose + H2O <=> Cellulose + Cellodextrin (R11307, EC 3.2.1.4). Catalysed by endoglucanase: CKA34_04485, CKA34_25220, CKA34_25570.
Cellodextrin <=> Cellobiose. Cellodextrin + (n-2) H2O <=> (n-2) D-Glucose + Cellobiose (R02887, EC 3.2.1.21). Catalysed by beta-glucosidase: CKA34_03260, CKA34_19900, CKA34_33105; beta-glucosidase: CKA34_18365.
Cellodextrin <=> Cellobiose (R11308, EC 3.2.1.4). Catalysed by endoglucanase: CKA34_04485, CKA34_25220, CKA34_25570.
beta-D-Glucoside <=> D-Glucose. beta-D-Glucoside + H2O <=> D-Glucose + ROH (R03527, EC 3.2.1.21). Catalysed by beta-glucosidase: CKA34_03260, CKA34_19900, CKA34_33105; beta-glucosidase: CKA34_18365.
D-Glucuronolactone <=> D-Glucarate. D-Glucuronolactone + NAD+ + 2 H2O <=> D-Glucarate + NADH + H+ (R02957, EC 1.2.1.3). Catalysed by aldehyde dehydrogenase (NAD+): CKA34_23510, CKA34_29200, CKA34_30310.
5-Dehydro-4-deoxy-D-glucarate <=> 2,5-Dioxopentanoate. 5-Dehydro-4-deoxy-D-glucarate <=> 2,5-Dioxopentanoate + H2O + CO2 (R02279, EC 4.2.1.41). Catalysed by 5-dehydro-4-deoxyglucarate dehydratase: kdgD (CKA34_29545).
2,5-Dioxopentanoate <=> 2-Oxoglutarate. 2,5-Dioxopentanoate + NAD+ + H2O <=> 2-Oxoglutarate + NADH + H+ (R11768, EC 1.2.1.-). Catalysed by alpha-ketoglutaric semialdehyde dehydrogenase: CKA34_16225.
2-Dehydro-3-deoxy-L-arabinonate <=> 2,5-Dioxopentanoate. 2-Dehydro-3-deoxy-L-arabinonate <=> 2,5-Dioxopentanoate + H2O (R02278, EC 4.2.1.43). Catalysed by 2-keto-3-deoxy-L-arabinonate dehydratase: CKA34_25505.
3-Dehydro-L-gulonate <=> 3-Dehydro-L-gulonate 6-phosphate. 3-Dehydro-L-gulonate + ATP <=> 3-Dehydro-L-gulonate 6-phosphate + ADP (R07127, EC 2.7.1.53). Catalysed by L-xylulokinase: CKA34_19790.
L-Xylulose <=> L-Xylulose 5-phosphate. ATP + L-Xylulose <=> ADP + L-Xylulose 5-phosphate (R01901, EC 2.7.1.53). Catalysed by L-xylulokinase: CKA34_19790.
L-Arabinonate <=> 2-Dehydro-3-deoxy-L-arabinonate. L-Arabinonate <=> 2-Dehydro-3-deoxy-L-arabinonate + H2O (R02522, EC 4.2.1.25). Catalysed by L-arabonate dehydrase: CKA34_16220.
O-Succinyl-L-homoserine <=> L-Homocysteine. O-Succinyl-L-homoserine + Hydrogen sulfide <=> L-Homocysteine + Succinate (R01288, EC 2.5.1.-). Catalysed by O-succinylhomoserine sulfhydrylase: CKA34_05985.
Indole-3-acetaldehyde <=> Indole-3-acetate. Indole-3-acetaldehyde + NAD+ + H2O <=> Indole-3-acetate + NADH + H+ (R02678, EC 1.2.1.3). Catalysed by aldehyde dehydrogenase (NAD+): CKA34_23510, CKA34_29200, CKA34_30310.
(Indol-3-yl)acetamide <=> Indole-3-acetate. (Indol-3-yl)acetamide + H2O <=> Indole-3-acetate + Ammonia (R03096, EC 3.5.1.4, 3.5.1.-). Catalysed by amidase: CKA34_22015; indoleacetamide hydrolase: CKA34_03190.
(Indol-3-yl)acetamide <=> 3-Indoleacetonitrile. (Indol-3-yl)acetamide <=> 3-Indoleacetonitrile + H2O (R04020, EC 4.2.1.84). Catalysed by nitrile hydratase subunit alpha: nthA (CKA34_03195), nthA (CKA34_14405); nitrile hydratase subunit beta: CKA34_03200, CKA34_03205, nthB (CKA34_14400).
4-Hydroxybenzoyl-CoA <=> 4-Hydroxybenzoate. 4-Hydroxybenzoyl-CoA + H2O <=> 4-Hydroxybenzoate + CoA (R01301, EC 3.1.2.23). Catalysed by 4-hydroxybenzoyl-CoA thioesterase: CKA34_17190.
Phenylacetyl-CoA <=> Phenylacetic acid. Phenylacetyl-CoA + H2O <=> Phenylacetic acid + CoA (R09840, EC 3.1.2.-). Catalysed by acyl-CoA thioesterase: paaD (CKA34_24960).
3-Oxoadipyl-CoA <=> 3-Oxoadipate. Succinyl-CoA + 3-Oxoadipate <=> Succinate + 3-Oxoadipyl-CoA (R02990, EC 2.8.3.6). Catalysed by 3-oxoadipate CoA-transferase, alpha subunit: CKA34_24000; 3-oxoadipate CoA-transferase, beta subunit: CKA34_24005.
3-Oxoadipate <=> 2-Maleylacetate. 3-Oxoadipate + NAD+ <=> 2-Maleylacetate + NADH + H+ (R02988, EC 1.3.1.32). Catalysed by maleylacetate reductase: CKA34_21590, CKA34_21655.
3-Oxoadipate <=> 2-Maleylacetate. 3-Oxoadipate + NADP+ <=> 2-Maleylacetate + NADPH + H+ (R02989, EC 1.3.1.32). Catalysed by maleylacetate reductase: CKA34_21590, CKA34_21655.
L-Formylkynurenine <=> Formylanthranilate. L-Formylkynurenine + H2O <=> Formylanthranilate + L-Alanine (R03936, EC 3.7.1.3). Catalysed by kynureninase: kynU.
Anthranilate <=> L-Kynurenine. L-Kynurenine + H2O <=> Anthranilate + L-Alanine (R00987, EC 3.7.1.3). Catalysed by kynureninase: kynU.
3-Hydroxyanthranilate <=> Cinnavalininate. 2 3-Hydroxyanthranilate + 4 Oxygen <=> Cinnavalininate + 2 Superoxide + 2 Hydrogen peroxide + 2 H+ (R02670, EC 1.11.1.21, 1.11.1.6). Catalysed by catalase: CKA34_21355, CKA34_21765, CKA34_27365, CKA34_32475; catalase-peroxidase: katG.
Nicotinate D-ribonucleotide <=> Nicotinate. Nicotinate D-ribonucleotide + Diphosphate + ADP + Orthophosphate <=> Nicotinate + 5-Phospho-alpha-D-ribose 1-diphosphate + ATP + H2O + H+ (R01724, EC 6.3.4.21). Catalysed by nicotinate phosphoribosyltransferase: pncB (CKA34_04135).
Nicotinate <=> Nicotinamide. Nicotinamide + H2O <=> Nicotinate + Ammonia (R01268, EC 3.5.1.19). Catalysed by nicotinamidase/pyrazinamidase: CKA34_14600.
Nicotinate D-ribonucleotide <=> Deamino-NAD+. Deamino-NAD+ + H2O <=> AMP + Nicotinate D-ribonucleotide (R03004, EC 3.6.1.22, 3.6.1.9). Catalysed by NAD+ diphosphatase: CKA34_03615; nucleoside triphosphate diphosphatase: CKA34_12155.
Nicotinate D-ribonucleotide <=> Nicotinate D-ribonucleoside. Nicotinate D-ribonucleotide + H2O <=> Nicotinate D-ribonucleoside + Orthophosphate (R03346, EC 3.1.3.5). Catalysed by 5'/3'-nucleotidase: CKA34_11650; 5'-nucleotidase / UDP-sugar diphosphatase: CKA34_17940.
Nicotinate D-ribonucleoside <=> Nicotinate. Nicotinate D-ribonucleoside + Orthophosphate <=> Nicotinate + alpha-D-Ribose 1-phosphate + H+ (R02295, EC 2.4.2.1). Catalysed by purine-nucleoside phosphorylase: CKA34_04295.
NAD+ <=> NADP+. ATP + NAD+ <=> ADP + NADP+ (R00104, EC 2.7.1.23). Catalysed by NAD+ kinase: CKA34_10335.
NAD+ <=> NADP+. NADPH + NAD+ <=> NADP+ + NADH (R00112, EC 1.6.1.1). Catalysed by NAD(P) transhydrogenase: CKA34_11745.
NAD+ <=> NADP+. NADPH + NAD+ + H+ <=> NADP+ + NADH + H+ (R13176, EC 7.1.1.1). Catalysed by proton-translocating NAD(P)+ transhydrogenase subunit alpha: CKA34_18210, CKA34_18215; proton-translocating NAD(P)+ transhydrogenase subunit beta: CKA34_18205.
dGDP <=> dGTP. dGTP + Pyruvate <=> dGDP + Phosphoenolpyruvate (R01858, EC 2.7.1.40). Catalysed by pyruvate kinase: pyk.
dGDP <=> dGMP. ATP + dGMP <=> ADP + dGDP (R02090, EC 2.7.4.8). Catalysed by guanylate kinase: CKA34_09265.
dCDP <=> dCMP. ATP + dCMP <=> ADP + dCDP (R01665, EC 2.7.4.25). Catalysed by CMP/dCMP kinase: CKA34_03435.
Links Enzyme N6-(lipoyl)lysine + 4-Methyl-2-oxopentanoate and [Dihydrolipoyllysine-residue (2-methylpropanoyl)transferase] S-(3-methylbutanoyl)dihydrolipoyllysine. 4-Methyl-2-oxopentanoate + Enzyme N6-(lipoyl)lysine <=> [Dihydrolipoyllysine-residue (2-methylpropanoyl)transferase] S-(3-methylbutanoyl)dihydrolipoyllysine + CO2 (R01702, EC 1.2.4.4). Catalysed by 2-oxoisovalerate dehydrogenase E1 component subunit alpha: CKA34_29705; 2-oxoisovalerate dehydrogenase E1 component subunit beta: CKA34_29700; 2-oxoisovalerate dehydrogenase E1 component: CKA34_16450, CKA34_24890.
L-Alanine <=> Pyruvate. L-Alanine + NAD+ + H2O <=> Pyruvate + Ammonia + NADH + H+ (R00396, EC 1.4.1.1). Catalysed by alanine dehydrogenase: ald (CKA34_11445).
